Ubiquinone Biosynthesis in Burkholderia pseudomallei K96243
Subsystem of Burkholderia_pseudomallei_K96243_SEED_model (yw595/SEED), a genome-scale metabolic model of Burkholderia pseudomallei K96243. It holds 8 reactions and 11 genes.

1. chorismate pyruvate-lyase (4-hydroxybenzoate-forming) (rxn00966), EC 4.1.3.40
   Chorismate => Pyruvate + 4-Hydroxybenzoate  (cytosol)
   Genes: peg.3438

2. Hydroxybenzoate octaprenyltransferase (rxn03893), EC 2.5.1.-
   4-Hydroxybenzoate + Farnesylfarnesylgeraniol => PPi + 3-Octaprenyl-4-hydroxybenzoate  (cytosol)
   Genes: peg.5059

3. Octaprenyl-hydroxybenzoate decarboxylase (rxn03393), EC 4.1.1.-
   H+ + 3-Octaprenyl-4-hydroxybenzoate => CO2 + 2-Octaprenylphenol  (cytosol)
   Genes: (peg.4217) or (peg.5069)

4. rxn03394, EC 1.14.13.-
   NADPH + O2 + H+ + 2-Octaprenylphenol => H2O + NADP + 2-Octaprenyl-6-hydroxyphenol  (cytosol)
   Genes: peg.2405

5. 2-octaprenyl-6-hydroxyphenol methylase (rxn03395), EC 2.1.1.64
   S-Adenosyl-L-methionine + 2-Octaprenyl-6-hydroxyphenol <=> S-Adenosyl-homocysteine + H+ + 2-Octaprenyl-6-methoxyphenol  (cytosol)
   Genes: peg.4870

6. 2-octaprenyl-6-methoxyphenol hydroxylase (rxn12224)
   O2 + 2-Octaprenyl-6-methoxyphenol => H2O + 2-Octaprenyl-6-methoxy-1,4-benzoquinone  (cytosol)
   Genes: peg.5151

7. rxn03397, EC 2.1.1.-
   S-Adenosyl-L-methionine + 2-Octaprenyl-6-methoxy-1,4-benzoquinone => S-Adenosyl-homocysteine + H+ + 2-Octaprenyl-3-methyl-6-methoxy-1,4-benzoquinone  (cytosol)
   Genes: (peg.2402) or (peg.3122)

8. 2-Octaprenyl-3-methyl-6-methoxy-1,4-benzoquinone ,NADPH2:oxygen (rxn04139), EC 1.14.13.-
   NADPH + O2 + 2-Octaprenyl-3-methyl-6-methoxy-1,4-benzoquinone => H2O + NADP + 2-Octaprenyl-3-methyl-5-hydroxy-6-methoxy-1,4-benzoquinone  (cytosol)
   Genes: (peg.5650) or (peg.5716)